AGORA2 Escherichia coli 3 3884: N-glycan degradation
Organism: Escherichia coli 3 3884
8 reactions and 8 genes.

- CMP-N-acetyl-beta-neuraminate(2-) + alpha-N-acetylneuraminosyl-(2->3)-beta-D-galactosyl-(1->4)-beta-D-glucosylceramide(1-) <=> CMP + GD3 + H+ in the cytosol. CMP-N-acetylneuraminate:alpha-N-acetylneuraminyl-2,3-beta-D-galactoside alpha-2,8-N-acetylneuraminyltransferase, encoded by WP_000347235.1 or EC33884_RS11250.
- alpha-N-Acetylneuraminyl-2,3-beta-D-galactosyl-R + CMP-N-acetyl-beta-neuraminate(2-) <=> alpha-N-Acetylneuraminyl-2,8-alpha-N-acetylneuraminyl-2,3-beta-D- galactosyl-R + CMP + H+ in the cytosol. CMP-N-acetylneuraminate:alpha-N-acetylneuraminyl-2,3-beta-D-galactoside alpha-2,8-N-acetylneuraminyltransferase, encoded by EC33884_RS11250 or WP_000347235.1.
- N-acetylneuraminate + GT1b <=> GQ1 + H2O in the cytosol. Acylneuraminyl hydrolase, encoded by WP_000871512.1.
- N-acetylneuraminate + D-galactosyl-N-acylsphingosine + H+ <=> N-Acetylneuraminyl-Galactosylceramide + H2O in the cytosol. Acylneuraminyl hydrolase, encoded by WP_000871512.1.
- D-galactopyranose 1-phosphate + H2O <=> L-Galactose + phosphate in the cytosol. beta-L-galactose-1-phosphate phosphohydrolase, encoded by WP_001373153.1.
- Dolichyl phosphate D-mannose, human liver homolog + 10 H2O <=> dolichyl phosphate(2-) + 10 H+ + 10 D-Mannose in the cytosol. Dolichyl-beta-D-mannosyl-phosphate dolichylphosphohydrolase, encoded by WP_024173706.1.
- ganglioside GM1 + H2O <=> N-Acetyl-D-galactosaminyl-1,4-beta-N-acetylneuraminyl-2,3-alpha-D- galactosyl-1,4-beta-D-glucosylceramide + D-Galactose in the cytosol. D-Galactosyl-N-acetyl-D-galactosaminyl-(N-acetylneuraminyl)-D- galactosyl-D-glucosylceramide galactohydrolase, encoded by EC33884_RS11615.
- D-Galactosyl-1,4-beta-D-glucosyl-R + UDP-D-galactose(2-) <=> D-Galactosyl-1,3-beta-D-galactosyl-1,4-beta-D-glucosyl-R + H+ + UDP in the cytosol. UDP-alpha-D-galactose:D-galactosyl-(1->4)-beta-D-glucosyl-R 3-beta-galactosyltransferase, encoded by EC33884_RS21595 or WP_000139667.1.

Genes: WP_000347235.1, EC33884_RS11250, WP_000871512.1, WP_001373153.1, WP_024173706.1, EC33884_RS11615, EC33884_RS21595, WP_000139667.1